KBase model GCF_000807255.1, a genome-scale metabolic model of Clostridium pasteurianum DSM 525 = ATCC 6013: subsystems with one or two reactions
The model file names no subsystems; reactions are grouped by the subsystem or pathway that their identifiers have in BiGG, VMH, KEGG or MetaCyc, so a group may be only a fragment of its pathway.

Benzoate degradation
1. (S)-3-Hydroxybutanoyl-CoA:NADP+ oxidoreductase (rxn01452_c0), EC 1.1.1.157
   NADP + (S)-3-Hydroxybutyryl-CoA ⇌ NADPH + H+ + Acetoacetyl-CoA  (cytosol)
   Genes: CLPA_RS13895
2. 4-Carboxymuconolactone carboxy-lyase (rxn02483_c0), EC 4.1.1.44
   H+ + 4-Carboxymuconolactone → CO2 + 3-oxoadipate-enol-lactone  (cytosol)
   Genes: CLPA_RS13355 and CLPA_RS15110 and CLPA_RS07660 and CLPA_RS07665

Cysteine Metabolism
1. Sulfate adenyltransferase (rxn09240_c0)
   H2O + ATP + GTP + Sulfate ⇌ Phosphate + PPi + GDP + H+ + APS  (cytosol)
   Genes: CLPA_RS17105 and CLPA_RS17110
2. O3-acetyl-L-serine:thiosulfate 2-amino-2-carboxyethyltransferase (reducing, L-cysteine-forming) (rxn05733_c0), EC 2.5.1.47, 2.5.1.49
   H2S2O3 + O-Acetyl-L-serine + trdrd → Acetate + H+ + Sulfite + L-Cysteine + trdox  (cytosol)
   Genes: CLPA_RS16445 and CLPA_RS16380 and CLPA_RS07840

S-adenosyl-L-methionine cycle I
1. S-ribosylhomocysteine lyase (rxn05958_c0), EC 4.4.1.21
   S-Ribosylhomocysteine → Homocysteine + 4-5-dihydroxy-2-3-pentanedione  (cytosol)
   Genes: CLPA_RS11515

(aminomethyl)phosphonate degradation
1. diphosphate phosphohydrolase (rxn00001_c0), EC 3.6.1.1
   H2O + PPi → 2 Phosphate + H+  (cytosol)
   Genes: CLPA_RS08935

Methionine Metabolism
1. L-Serine hydro-lyase (adding homocysteine) (rxn00953_c0), EC 4.2.1.22
   L-Serine + Homocysteine ⇌ H2O + Cystathionine  (cytosol)
   Genes: CLPA_RS15830

Taurine and hypotaurine metabolism
1. ATP:acetate phosphotransferase (rxn00225_c0), EC 2.7.2.1, 2.7.2.15
   ATP + Acetate ⇌ ADP + Acetylphosphate  (cytosol)
   Genes: CLPA_RS10110
2. acetyl-CoA:phosphate acetyltransferase (rxn00173_c0), EC 2.3.1.8
   Phosphate + Acetyl-CoA ⇌ CoA + Acetylphosphate  (cytosol)
   Genes: CLPA_RS10115

Transport, Vacuolar
1. H2Ot5 (rxn05319_c0)
   H2O [cytosol] → H2O [extracellular space]
2. GLUt2 (rxn05297_c0)
   L-Glutamate [extracellular space] + H+ [extracellular space] ⇌ L-Glutamate [cytosol] + H+ [cytosol]
   Genes: CLPA_RS05150

Purine and Pyrimidine Biosynthesis
1. dihydroorotic acid (menaquinone-8) (rxn08336_c0), EC 1.3.3.1
   S-Dihydroorotate + Menaquinone 8 → Orotate + Menaquinol 8  (cytosol)
   Genes: CLPA_RS13060 and CLPA_RS13890 and CLPA_RS01595 and CLPA_RS13065

Transport, extracellular
1. calcium transport in/out via proton antiporter (rxn05514_c0), EC 2.A.19.-.-
   Ca2+ [cytosol] + H+ [extracellular space] ⇌ Ca2+ [extracellular space] + H+ [cytosol]
   Genes: CLPA_RS04070
2. L-lactate reversible transport via proton symport (rxn05602_c0)
   H+ [extracellular space] + L-Lactate [extracellular space] ⇌ H+ [cytosol] + L-Lactate [cytosol]
   Genes: CLPA_RS11580

Fatty Acid Degradation
1. Acetyl-CoA:acetyl-CoA C-acetyltransferase (rxn00178_c0), EC 2.3.1.9
   2 Acetyl-CoA ⇌ CoA + Acetoacetyl-CoA  (cytosol)
   Genes: CLPA_RS17360 or (CLPA_RS17360 and CLPA_RS04185)

Naphthalene degradation
1. rxn04712 (rxn04712_c0), EC 4.1.99.-
   Fumarate + 2-Methylnaphthalene → Naphthyl-2-methyl-succinic acid  (cytosol)
   Genes: CLPA_RS13620
2. rxn04713 (rxn04713_c0), EC 2.8.3.-
   Succinyl-CoA + Naphthyl-2-methyl-succinic acid ⇌ Succinate + Naphthyl-2-methyl-succinyl-CoA  (cytosol)
   Genes: CLPA_RS05325

poly(ribitol phosphate) wall teichoic acid biosynthesis I (B. subtilis)
1. UDP-N-acetyl-D-mannosamine:N-acetyl-beta-D-glucosaminyldiphosphoundecaprenol beta-1,4-N-acetylmannosaminyltransferase (rxn03852_c0), EC 2.4.1.187
   UDP-N-acetyl-D-mannosamine + Undecaprenyl diphospho N-acetyl-glucosamine ⇌ UDP + N-Acetyl-beta-D-mannosaminyl-1,4-N-acetyl-D- glucosaminyldiphosphoundecaprenol  (cytosol)
   Genes: CLPA_RS08305

Sulfur metabolism
1. AMP,sulfite:acceptor oxidoreductase (adenosine-5'-phosphosulfate-forming) (rxn11934_c0), EC 1.8.99.2
   APS + FADH2 → FAD + AMP + 2 H+ + Sulfite  (cytosol)
   Genes: CLPA_RS03395 and CLPA_RS17135 and CLPA_RS17130 and CLPA_RS03390

glycerol degradation I
1. glycerol transport in/out via diffusion reversible (rxn05581_c0)
   Glycerol [cytosol] ⇌ Glycerol [extracellular space]
   Genes: CLPA_RS05885

Teichoic acid biosynthesis
1. trans-hexaprenyltranstransferase (rxn03891_c0), EC 2.5.1.-, 2.5.1.30
   Isopentenyldiphosphate + all-trans-Hexaprenyl diphosphate → PPi + H+ + all-trans-Heptaprenyl diphosphate  (cytosol)
   Genes: CLPA_RS12340

superpathway of phospholipid biosynthesis I (bacteria)
1. acyl-CoA:sn-glycerol-3-phosphate 1-O-acyltransferase (rxn10204_c0), EC 2.3.1.15
   Glycerol-3-phosphate + strcoa → CoA + 1-octadecanoyl-sn-glycerol 3-phosphate  (cytosol)
   Genes: CLPA_RS10095

Carbon fixation in photosynthetic organisms
1. Sedoheptulose 1,7-bisphosphate D-glyceraldehyde-3-phosphate-lyase (rxn01334_c0), EC 4.1.2.-, 4.1.2.13
   Sedoheptulose 1,7-bisphosphate ⇌ Glycerone-phosphate + D-Erythrose4-phosphate  (cytosol)
   Genes: CLPA_RS06310
2. D-Fructose 6-phosphate:D-glyceraldehyde-3-phosphate glycolaldehyde transferase (rxn00785_c0), EC 2.2.1.1
   D-fructose-6-phosphate + Glyceraldehyde3-phosphate ⇌ D-Xylulose5-phosphate + D-Erythrose4-phosphate  (cytosol)
   Genes: CLPA_RS17415 or (CLPA_RS13540 and CLPA_RS04005) or (CLPA_RS13545 and CLPA_RS04000)

Lipopolysaccharide biosynthesis
1. D-glycero-beta-D-manno-heptose 1,7-bisphosphate 7-phosphohydrolase (rxn03919_c0), EC 3.1.3.82
   H2O + D-Glycero-D-manno-heptose1-7-bisphosphate → Phosphate + D-Glycero-D-manno-heptose1-phosphate  (cytosol)
   Genes: CLPA_RS07615

superoxide radicals degradation
1. Superoxide:superoxide oxidoreductase (rxn00206_c0), EC 1.15.1.1
   2 H+ + 2 O2- → O2 + H2O2  (cytosol)
   Genes: CLPA_RS07650

Ascorbate and aldarate metabolism
1. L-ascorbate 6-phosphate lactonase (rxn07492_c0), EC 3.1.1.-
   H2O + L-Ascorbate 6-phosphate → 3-keto-L-gulonate-6-phosphate  (cytosol)
   Genes: CLPA_RS03960

superpathway of chorismate metabolism
1. GTP 7,8-8,9-dihydrolase (rxn00299_c0), EC 3.5.4.16
   H2O + GTP → Formate + H+ + 7,8-Dihydroneopterin 3'-triphosphate  (cytosol)
   Genes: CLPA_RS01055
2. 1,4-dihydroxy-2-naphthoate octaprenyltransferase (rxn08333_c0), EC 2.5.1.74
   1-4-Dihydroxy-2-naphthoate + Farnesylfarnesylgeraniol → CO2 + PPi + 2-Demethylmenaquinol 8  (cytosol)

Citric Acid Cycle
1. fumarate reductase (rxn08527_c0), EC 1.3.99.1
   Fumarate + Menaquinol 8 ⇌ Succinate + Menaquinone 8  (cytosol)
   Genes: CLPA_RS05505 and CLPA_RS05555 and CLPA_RS06385 and CLPA_RS10875
2. fumarate reductase (rxn08528_c0), EC 1.3.99.1
   Fumarate + 2-Demethylmenaquinol 8 ⇌ Succinate + 2-Demethylmenaquinone 8  (cytosol)
   Genes: CLPA_RS05505 and CLPA_RS05555 and CLPA_RS10875 and CLPA_RS06385

Oxidoreduction of electron transfer metabolites
1. NADH dehydrogenase (ubiquinone-8 & 3.5 protons) (rxn10122_c0), EC 1.6.5.3
   NADH [cytosol] + 4.5 H+ [cytosol] + Ubiquinone-8 [cytosol] ⇌ NAD [cytosol] + 3.5 H+ [extracellular space] + Ubiquinol-8 [cytosol]
   Genes: CLPA_RS12315 and CLPA_RS12335 and CLPA_RS12305 and CLPA_RS12300 and CLPA_RS12325 and CLPA_RS12295 and CLPA_RS12310 and CLPA_RS12330 and CLPA_RS12285 and CLPA_RS12320 and CLPA_RS12290

rubber biosynthesis
1. Farnesyl diphosphate:Isopentenyl diphosphate farnesyl cistransferase (rxn03843_c0), EC 2.5.1.-
   Isopentenyldiphosphate + Farnesyldiphosphate → PPi + H+ + trans,trans,cis-Geranylgeranyl diphosphate  (cytosol)
   Genes: CLPA_RS09945 and CLPA_RS07895

formaldehyde oxidation II (glutathione-dependent)
1. S-(hydroxymethyl)glutathione:NADP+ oxidoreductase (rxn04938_c0), EC 1.1.1.284
   NADP + S-(Hydroxymethyl)glutathione ⇌ NADPH + H+ + S-Formylglutathione  (cytosol)
   Genes: CLPA_RS02455

Glutathione metabolism
1. L-cysteinylglycine dipeptidase (rxn00650_c0), EC 3.4.11.1, 3.4.11.2, 3.4.11.23
   H2O + Cys-Gly ⇌ Glycine + L-Cysteine  (cytosol)
   Genes: (CLPA_RS17765 and CLPA_RS05915) or CLPA_RS09210
2. glutathione gamma-glutamylaminopeptidase (rxn00350_c0), EC 2.3.2.2, 3.4.19.13
   L-Glutamate + Cys-Gly → H2O + GSH  (cytosol)

Citrate cycle (TCA cycle)
1. Isocitrate:NAD+ oxidoreductase (decarboxylating) (rxn00505_c0), EC 1.1.1.286, 1.1.1.41
   NAD + Isocitrate → NADH + CO2 + 2-Oxoglutarate  (cytosol)
   Genes: CLPA_RS07100
2. (S)-malate hydro-lyase (fumarate-forming) (rxn00799_c0), EC 4.2.1.2
   L-Malate ⇌ H2O + Fumarate  (cytosol)
   Genes: CLPA_RS17675 and CLPA_RS17670

molybdenum cofactor biosynthesis
1. ATP phosphohydrolase (molybdate-importing) (rxn05619_c0), EC 3.6.3.29, 3.A.1.8.-
   H2O [cytosol] + ATP [cytosol] + Molybdate [extracellular space] → ADP [cytosol] + Phosphate [cytosol] + H+ [cytosol] + Molybdate [cytosol]
   Genes: CLPA_RS06930 and CLPA_RS06885 and CLPA_RS05450 and CLPA_RS05455

ATP biosynthesis
1. F(1)-ATPase (rxn10042_c0), EC 3.6.3.14, 7.1.2.2
   ADP [cytosol] + Phosphate [cytosol] + 4 H+ [extracellular space] ⇌ H2O [cytosol] + ATP [cytosol] + 3 H+ [cytosol]
   Genes: CLPA_RS17315 and CLPA_RS17330 and CLPA_RS17325 and CLPA_RS17320 and CLPA_RS17335

Biotin metabolism
1. S-Adenosyl-L-methionine:8-amino-7-oxononanoate aminotransferase (rxn02312_c0), EC 2.6.1.62
   S-Adenosyl-L-methionine + 8-Amino-7-oxononanoate ⇌ 7-8-Diaminononanoate + S-Adenosyl-4-methylthio-2-oxobutanoate  (cytosol)
   Genes: CLPA_RS03790 and CLPA_RS05355
2. 7,8-Diaminononanoate:carbon-dioxide cyclo-ligase (rxn02277_c0), EC 6.3.3.3
   ATP + CO2 + 7-8-Diaminononanoate → ADP + Phosphate + 3 H+ + Dethiobiotin  (cytosol)
   Genes: CLPA_RS03785

adenosylcobalamin biosynthesis II (aerobic)
1. S-adenosyl-L-methionine:uroporphyrinogen-III C-methyltransferase (rxn05005_c0), EC 2.1.1.107
   S-Adenosyl-L-methionine + UroporphyrinogenIII ⇌ S-Adenosyl-homocysteine + H+ + Precorrin 1  (cytosol)
   Genes: CLPA_RS17090
2. S-adenosyl-L-methionine:precorrin-1 C-methyltransferase (rxn05006_c0), EC 2.1.1.107
   S-Adenosyl-L-methionine + Precorrin 1 ⇌ S-Adenosyl-homocysteine + Precorrin 2  (cytosol)
   Genes: CLPA_RS17090

D-Alanine metabolism
1. alanine racemase (rxn00283_c0), EC 5.1.1.1
   L-Alanine ⇌ D-Alanine  (cytosol)
   Genes: CLPA_RS13560
2. D-AlanineD-Alanine ligase (ADP-forming) (rxn00851_c0), EC 6.3.2.4
   ATP + 2 D-Alanine → ADP + Phosphate + H+ + Ala-Ala  (cytosol)

superpathway of methylglyoxal degradation
1. D-lactate dehydrogenase (rxn08783_c0), EC 1.1.-.-, 1.1.2.4, 1.1.5.-
   D-Lactate + Ubiquinone-8 → Pyruvate + Ubiquinol-8  (cytosol)
   Genes: CLPA_RS06645

aerobic respiration I (cytochrome c)
1. dihydronicotinamide adenine dinucleotide-coenzyme Q reductase (rxn08975_c0), EC 1.6.5.2, 1.6.5.3, 1.6.5.9
   NADH + H+ + Ubiquinone-8 → NAD + Ubiquinol-8  (cytosol)
   Genes: CLPA_RS02335
2. fumarate reductase complex (i.e. FRD, involved in anaerobic respiration, repressed in aerobic respiration) (rxn09272_c0), EC 1.3.5.1, 1.3.99.1
   Succinate + Ubiquinone-8 ⇌ Fumarate + Ubiquinol-8  (cytosol)
   Genes: CLPA_RS05505 and CLPA_RS05555 and CLPA_RS06385 and CLPA_RS10875

Synthesis and degradation of ketone bodies
1. succinyl-CoA:acetoacetate CoA-transferase (rxn00290_c0), EC 2.8.3.5
   Succinyl-CoA + Acetoacetate ⇌ Succinate + Acetoacetyl-CoA  (cytosol)
   Genes: CLPA_RS07350 and CLPA_RS04300 and CLPA_RS07345 and CLPA_RS04295

acetoin degradation
1. acetyl-CoA:acetoin O-acetyltransferase (rxn09953_c0), EC 2.3.1.190
   NAD + CoA + ACTN ⇌ NADH + Acetyl-CoA + H+ + Acetaldehyde  (cytosol)
   Genes: CLPA_RS09555 and CLPA_RS09570 and CLPA_RS09560 and CLPA_RS09565

ophiobolin F biosynthesis
1. geranylgeranyl-diphosphate:isopentenyl-diphosphate transtransferase (rxn05287_c0), EC 2.5.1.81
   Isopentenyldiphosphate + Geranylgeranyl diphosphate → PPi + H+ + pendp  (cytosol)
   Genes: CLPA_RS12340

enterobacterial common antigen biosynthesis
1. UDP-N-acetyl-D-glucosamine:undecaprenyl-phosphate N-acetyl-D-glucosamine phosphotransferase (rxn08040_c0), EC 2.7.8.33
   UDP-N-acetylglucosamine + Undecaprenylphosphate ⇌ UMP + Undecaprenyl diphospho N-acetyl-glucosamine  (cytosol)
   Genes: CLPA_RS17370

Quinone Biosynthesis
1. PPTT (rxn03892_c0), EC 2.5.1.-, 2.5.1.33
   Isopentenyldiphosphate + pendp → PPi + H+ + all-trans-Hexaprenyl diphosphate  (cytosol)
   Genes: CLPA_RS12340

Selenocompound metabolism
1. ATP:selenide, water phosphotransferase (rxn02569_c0), EC 2.7.9.3
   H2O + ATP + Selenide ⇌ Phosphate + AMP + 2 H+ + Selenophosphate  (cytosol)
   Genes: CLPA_RS01495

beta-Alanine metabolism
1. L-aspartate 1-carboxy-lyase (beta-alanine-forming) (rxn00346_c0), EC 4.1.1.11, 4.1.1.15
   L-Aspartate + H+ → CO2 + beta-Alanine  (cytosol)
   Genes: CLPA_RS15670
2. (R)-Pantoate:beta-alanine ligase (AMP-forming) (rxn01791_c0), EC 6.3.2.1
   ATP + beta-Alanine + Pantoate → PPi + AMP + 2 H+ + PAN  (cytosol)
   Genes: CLPA_RS15665

long-chain fatty acid activation
1. acyl-coenzyme A ligase (rxn09449_c0), EC 6.2.1.3
   ATP + CoA + ocdca → PPi + AMP + H+ + strcoa  (cytosol)
   Genes: CLPA_RS14260
2. acyl-coenzyme A ligase (rxn05736_c0), EC 6.2.1.3
   ATP + CoA + Myristic acid → PPi + AMP + H+ + Myristoyl-CoA  (cytosol)
   Genes: CLPA_RS14260

Methionine and cysteine metabolism
1. O-Succinyl-L-homoserine succinate-lyase (adding cysteine) (rxn01816_c0), EC 2.5.1.48
   Succinate + H+ + Cystathionine ⇌ L-Cysteine + O-Succinyl-L-homoserine  (cytosol)
   Genes: CLPA_RS05705 and CLPA_RS12815

Carbon fixation pathways in prokaryotes
1. Succinate:(acceptor) oxidoreductase (rxn00288_c0), EC 1.3.99.1
   Fumarate + FADH2 → FAD + Succinate + H+  (cytosol)
   Genes: CLPA_RS05505 and CLPA_RS05555 and CLPA_RS10875 and CLPA_RS06385

Channel-type facilitator
1. potassium transport out via proton antiport (rxn05596_c0), EC 2.A.37.-.-
   H+ [extracellular space] + K+ [cytosol] ⇌ H+ [cytosol] + K+ [extracellular space]
   Genes: CLPA_RS15235 or CLPA_RS15230

Biosynthesis of siderophore group nonribosomal peptides
1. isochorismate pyruvate-lyase (salicylate-forming) (rxn04454_c0), EC 4.2.99.21
   Isochorismate → Pyruvate + SALC  (cytosol)
   Genes: CLPA_RS13620

Inositol Metabolism
1. rxn03931 (rxn03931_c0), EC 3.7.1.-
   H2O + DKDI → H+ + DKH  (cytosol)
   Genes: CLPA_RS05300

Nucleotide Metabolism
1. adenylate kinase (Inorganic triphosphate) (rxn10052_c0)
   AMP + Triphosphate ⇌ ADP + PPi  (cytosol)
   Genes: CLPA_RS17770

Aminobenzoate degradation
1. 4-Nitrophenyl phosphate phosphohydrolase (rxn02166_c0), EC 3.1.3.1, 3.1.3.2, 3.1.3.41
   H2O + 4-Nitrophenyl phosphate → Phosphate + PNP  (cytosol)
   Genes: CLPA_RS11555 and CLPA_RS02340

superpathway of histidine, purine, and pyrimidine biosynthesis
1. (S)-dihydroorotate:quinone oxidoreductase (rxn08335_c0), EC 1.3.3.1, 1.3.5.2
   S-Dihydroorotate + Ubiquinone-8 → Orotate + Ubiquinol-8  (cytosol)
   Genes: CLPA_RS13060 and CLPA_RS13890 and CLPA_RS01595 and CLPA_RS13065

Transport, Outer Membrane Porin
1. Potassium uptake (rxn05206_c0), EC 1.A.1.-.-
   K+ [extracellular space] ⇌ K+ [cytosol]
   Genes: CLPA_RS19860

sedoheptulose bisphosphate bypass
1. ATP:Sedoheptulose 7-phosphate 1-phosphotransferase (rxn01343_c0), EC 2.7.1.11
   ATP + Sedoheptulose7-phosphate ⇌ ADP + H+ + Sedoheptulose 1,7-bisphosphate  (cytosol)
   Genes: CLPA_RS13435

pyruvate fermentation to ethanol II
1. pyruvate carboxy-lyase (acetaldehyde-forming) (rxn00168_c0), EC 4.1.1.1
   Pyruvate + H+ ⇌ CO2 + Acetaldehyde  (cytosol)
   Genes: CLPA_RS02130

Fatty acid activation
1. fatty-acid--CoA ligase (octadecenoate) (rxn09448_c0)
   ATP + CoA + octadecenoate → PPi + AMP + Octadecenoyl-CoA  (cytosol)
   Genes: CLPA_RS14260

Fatty acid synthesis
1. b-ketoacyl synthetase (n-C16:1) (rxn10036_c0)
   13 NADPH + Acetyl-CoA + 19 H+ + 7 Malonyl-CoA → 6 H2O + 13 NADP + 8 CoA + 7 CO2 + hexadecenoate  (cytosol)
2. Fatty acid biosynthesis (n-C18:0) (rxn10954_c0)
   16 NADPH + 15 H+ + Acetoacetyl-ACP + 7 Malonyl-acyl-carrierprotein- → 8 H2O + 16 NADP + 7 CO2 + 7 ACP + Octadecanoyl-ACP  (cytosol)

L-leucine degradation I
1. 4-methyl-2-oxopentanoate:NAD+ oxidoreductase (CoA-mehtylpropanoylating) (rxn01207_c0), EC 1.2.1.25
   NAD + CoA + 4MOP → NADH + CO2 + Isovaleryl-CoA  (cytosol)

L-lysine biosynthesis I
1. L-Aspartate-4-semialdehyde hydro-lyase (adding pyruvate and cyclizing) (rxn01644_c0), EC 4.2.1.52
   Pyruvate + L-Aspartate4-semialdehyde → 2 H2O + H+ + Dihydrodipicolinate  (cytosol)

L-isoleucine degradation I
1. (S)-3-methyl-2-oxopentanoate:NAD+ 2-oxidoreductase (CoA-methylbutanoylating) (rxn02269_c0), EC 1.2.1.-, 1.2.1.25
   NAD + CoA + 3MOP → NADH + CO2 + 2-Methylbutyryl-CoA  (cytosol)

Valine, leucine, and isoleucine metabolism
1. 3-isopropylmalate dehydrogenase (rxn13022_c0)
   NAD + 2-Isopropylmalate → NADH + CO2 + 4MOP  (cytosol)

Fatty Acid Metabolism
1. Fatty acid oxidation (n-C16:1) (rxn10663_c0)
   7 H2O + ATP + 7 NAD + 8 CoA + 6 FAD + hexadecenoate → 7 NADH + PPi + AMP + 8 Acetyl-CoA + 2 H+ + 6 FADH2  (cytosol)